Path2Models BMID000000141290: Primary bile acid biosynthesis
Organism: Ralstonia pickettii (strain 12D)
3 reactions and 1 gene.
The model assigns no subsystems; reactions are grouped by the KEGG pathway of their KEGG reaction, so a group may be only a fragment of its pathway. Arrows are two-way because the pipeline did not curate directions.

reaction | equation | compartment | EC | gene rule | PMID
3alpha,7alpha-dihydroxy-5beta-cholanoyl-CoA:taurine N-choloyltransferase | H(+) + CoA + taurochenodeoxycholate <-> taurine + chenodeoxycholoyl-CoA | intracellular | 2.3.1.65 | MetaCyc_GH9Y_1797_MONOMER | -
3alpha,7alpha-dihydroxy-5beta-cholanoyl-CoA:glycine N-choloyltransferase | H(+) + CoA + glycochenodeoxycholate <-> glycine + chenodeoxycholoyl-CoA | intracellular | 2.3.1.65 | MetaCyc_GH9Y_1797_MONOMER | -
Choloyl-CoA:glycine N-choloyltransferase | H(+) + CoA + glycocholate <-> glycine + choloyl-CoA | intracellular | 2.3.1.65 | MetaCyc_GH9Y_1797_MONOMER | -